filtered-Reactions.tbl (DriesClose/Validation-PaRMMoSaHN): palmitate biosynthesis I (type I fatty acid synthase)
Organism: an organism or community that the file does not name
35 reactions and 10 genes.

- H+ + NADH + But-2-enoyl-[acyl-carrier protein] => NAD + Butyryl-ACP in the cytosol. Butyryl-[acyl-carrier protein]:malonyl-CoA C-acyltransferase(decarboxylating, oxoacyl- and enoyl-reducing) (EC 1.3.1.9), encoded by MAHDIM_03195 or MAHDIM_04390.
- H+ + Butyryl-ACP + Malonyl-acyl-carrierprotein- => CO2 + 3-Oxohexanoyl-[acp] + ACP in the cytosol. butyryl-[acyl-carrier protein]:malonyl-[acyl-carrier-protein] C-acyltransferase (decarboxylating) (EC 2.3.1.180), encoded by MAHDIM_04390 or MAHDIM_04605 or MAHDIM_04625.
- NADP + D-3-Hydroxyhexanoyl-[acp] <=> H+ + NADPH + 3-Oxohexanoyl-[acp] in the cytosol. (3R)-3-Hydroxyhexanoyl-[acyl-carrier-protein]:NADP+ oxidoreductase (EC 2.3.1.86), encoded by MAHDIM_04390.
- Acetyl-CoA + ACP <=> CoA + Acetyl-ACP in the cytosol. acetyl-CoA:[acyl-carrier-protein] S-acetyltransferase (EC 2.3.1.180), encoded by MAHDIM_04390 or MAHDIM_04605.
- H+ + Malonyl-acyl-carrierprotein- + Acetyl-ACP => CO2 + Acetoacetyl-ACP + ACP in the cytosol. Acyl-[acyl-carrier-protein]:malonyl-[acyl-carrier-protein] C-acyltransferase (decarboxylating) (EC 2.3.1.180), encoded by MAHDIM_04390 or MAHDIM_04605 or MAHDIM_04625.
- NADP + (R)-3-Hydroxybutanoyl-[acyl-carrier protein] <=> H+ + NADPH + Acetoacetyl-ACP in the cytosol. (3R)-3-Hydroxybutanoyl-[acyl-carrier protein]:NADP+ oxidoreductase (EC 2.3.1.86), encoded by MAHDIM_04390.
- Malonyl-CoA + ACP => CoA + Malonyl-acyl-carrierprotein- in the cytosol. Malonyl-CoA:[acyl-carrier-protein] S-malonyltransferase (EC 2.3.1.39), encoded by MAHDIM_04390 or MAHDIM_04615.
- H+ + Octanoyl-ACP + Malonyl-acyl-carrierprotein- => CO2 + 3-oxodecanoyl-acp + ACP in the cytosol. Octanoyl-[acyl-carrier protein]:malonyl-[acyl-carrier-protein] C-acyltransferase (decarboxylating) (EC 2.3.1.180), encoded by MAHDIM_04390 or MAHDIM_04605 or MAHDIM_04625.
- H+ + NADPH + 3-oxodecanoyl-acp => NADP + (R)-3-Hydroxydecanoyl-[acyl-carrier protein] in the cytosol. (3R)-3-Hydroxydecanoyl-[acyl-carrier-protein]:NADP+ oxidoreductase (EC 2.3.1.86), encoded by MAHDIM_04390.
- (R)-3-Hydroxydecanoyl-[acyl-carrier protein] <=> H2O + (2E)-Decenoyl-[acp] in the cytosol. (3R)-3-Hydroxybutanoyl-[acyl-carrier-protein] hydro-lyase (EC 4.2.1.59, 4.2.1.58, 4.2.1.60, 4.2.1.61), encoded by MAHDIM_03190 or MAHDIM_04390 or MAHDIM_04635.
- H+ + NADH + (2E)-Decenoyl-[acp] => NAD + Decanoyl-ACP in the cytosol. Decanoyl-[acyl-carrier protein]:malonyl-CoA C-acyltransferase(decarboxylating, oxoacyl- and enoyl-reducing) (EC 1.3.1.9), encoded by MAHDIM_03195 or MAHDIM_04390.
- H+ + Decanoyl-ACP + Malonyl-acyl-carrierprotein- => CO2 + 3-oxododecanoyl-acp + ACP in the cytosol. Decanoyl-[acyl-carrier protein]:malonyl-[acyl-carrier-protein] C-acyltransferase (decarboxylating) (EC 2.3.1.180), encoded by MAHDIM_04390 or MAHDIM_04605 or MAHDIM_04625.
- NADP + D-3-Hydroxydodecanoyl-[acp] <=> H+ + NADPH + 3-oxododecanoyl-acp in the cytosol. (3R)-3-Hydroxydodecanoyl-[acyl-carrier-protein]:NADP+ oxidoreductase (EC 2.3.1.86), encoded by MAHDIM_04390.
- H+ + NADPH + (2E)-Decenoyl-[acp] => NADP + Decanoyl-ACP in the cytosol. Decanoyl-[acyl-carrier protein]:malonyl-CoA C-acyltransferase(decarboxylating, oxoacyl- and enoyl-reducing and thioester-hydrolysing) (EC 1.3.1.39, 1.3.1.10), encoded by MAHDIM_03195 or MAHDIM_04390.
- H+ + Myristoyl-ACP + Malonyl-acyl-carrierprotein- => CO2 + 3-oxohexadecanoyl-acp + ACP in the cytosol. Tetradecanoyl-[acyl-carrier protein]:malonyl-[acyl-carrier-protein] C-acyltransferase (decarboxylating) (EC 2.3.1.180), encoded by MAHDIM_04390 or MAHDIM_04605 or MAHDIM_04625.
- NADP + R-3-hydroxypalmitoyl-acyl-carrierprotein- <=> H+ + NADPH + 3-oxohexadecanoyl-acp in the cytosol. (3R)-3-Hydroxypalmitoyl-[acyl-carrier-protein]:NADP+ oxidoreductase (EC 2.3.1.86), encoded by MAHDIM_04390.
- H+ + Dodecanoyl-ACP + Malonyl-acyl-carrierprotein- => CO2 + 3-oxotetradecanoyl-acp + ACP in the cytosol. dodecanoyl-[acyl-carrier-protein]:malonyl-[acyl-carrier-protein] C-acyltransferase (decarboxylating) (EC 2.3.1.180), encoded by MAHDIM_04390 or MAHDIM_04605 or MAHDIM_04625.
- NADP + HMA <=> H+ + NADPH + 3-oxotetradecanoyl-acp in the cytosol. (3R)-3-Hydroxytetradecanoyl-[acyl-carrier-protein]:NADP+ oxidoreductase (EC 2.3.1.86), encoded by MAHDIM_04390.
- H+ + Hexanoyl-ACP + Malonyl-acyl-carrierprotein- => CO2 + 3-oxooctanoyl-acp + ACP in the cytosol. hexanoyl-[acyl-carrier protein]:malonyl-[acyl-carrier-protein] C-acyltransferase (decarboxylating) (EC 2.3.1.180), encoded by MAHDIM_04390 or MAHDIM_04605 or MAHDIM_04625.
- NADP + (R)-3-Hydroxyoctanoyl-[acyl-carrier protein] <=> H+ + NADPH + 3-oxooctanoyl-acp in the cytosol. (3R)-3-Hydroxyoctanoyl-[acyl-carrier-protein]:NADP+ oxidoreductase (EC 2.3.1.86), encoded by MAHDIM_04390.
- H+ + NADH + (2E)-Dodecenoyl-[acp] => NAD + Dodecanoyl-ACP in the cytosol. Dodecanoyl-[acyl-carrier protein]:malonyl-CoA C-acyltransferase(decarboxylating, oxoacyl- and enoyl-reducing) (EC 1.3.1.9), encoded by MAHDIM_03195 or MAHDIM_04390.
- H2O + Dodecanoyl-ACP => H+ + ACP + ddca in the cytosol. Dodecanoyl-[acyl-carrier-protein] hydrolase (EC 3.1.2.21), encoded by MAHDIM_00285 or MAHDIM_04885 or MAHDIM_05000.
- D-3-Hydroxyhexanoyl-[acp] <=> H2O + (2E)-Hexenoyl-[acp] in the cytosol. (3R)-3-Hydroxybutanoyl-[acyl-carrier-protein] hydro-lyase (EC 4.2.1.59, 4.2.1.58, 4.2.1.60, 4.2.1.61), encoded by MAHDIM_03190 or MAHDIM_04390 or MAHDIM_04635.
- H+ + NADH + (2E)-Hexenoyl-[acp] => NAD + Hexanoyl-ACP in the cytosol. Hexanoyl-[acyl-carrier protein]:malonyl-CoA C-acyltransferase(decarboxylating, oxoacyl- and enoyl-reducing) (EC 1.3.1.9), encoded by MAHDIM_03195 or MAHDIM_04390.
- H+ + NADPH + (2E)-Hexenoyl-[acp] => NADP + Hexanoyl-ACP in the cytosol. Hexanoyl-[acyl-carrier protein]:oxoacyl- and enoyl-reducing and thioester-hydrolysing) (EC 1.3.1.10, 1.3.1.104, 1.3.1.39), encoded by MAHDIM_03195 or MAHDIM_04390.
- R-3-hydroxypalmitoyl-acyl-carrierprotein- <=> H2O + (2E)-Hexadecenoyl-[acp] in the cytosol. (3R)-3-Hydroxypalmitoyl-[acyl-carrier-protein] hydro-lyase (EC 4.2.1.59, 4.2.1.58, 4.2.1.60, 4.2.1.61), encoded by MAHDIM_03190 or MAHDIM_04390 or MAHDIM_04635.
- H+ + NADH + (2E)-Hexadecenoyl-[acp] => NAD + hexadecanoyl-acp in the cytosol. Hexadecanoyl-[acyl-carrier protein]:malonyl-CoA C-acyltransferase(decarboxylating, oxoacyl- and enoyl-reducing) (EC 1.3.1.9), encoded by MAHDIM_03195 or MAHDIM_04390.
- H+ + NADPH + (2E)-Hexadecenoyl-[acp] => NADP + hexadecanoyl-acp in the cytosol. Hexadecanoyl-[acyl-carrier protein:malonyl-CoA C-acyltransferase(decarboxylating, oxoacyl- and enoyl-reducing and thioester-hydrolysing) (EC 1.3.1.39, 1.3.1.10), encoded by MAHDIM_03195 or MAHDIM_04390.
- (R)-3-Hydroxyoctanoyl-[acyl-carrier protein] => H2O + (2E)-Octenoyl-[acp] in the cytosol. (3R)-3-Hydroxybutanoyl-[acyl-carrier-protein] hydro-lyase (EC 4.2.1.59, 4.2.1.58, 4.2.1.60, 4.2.1.61), encoded by MAHDIM_03190 or MAHDIM_04390 or MAHDIM_04635.
- H+ + NADH + (2E)-Octenoyl-[acp] => NAD + Octanoyl-ACP in the cytosol. Octanoyl-[acyl-carrier protein]:malonyl-CoA C-acyltransferase(decarboxylating, oxoacyl- and enoyl-reducing) (EC 1.3.1.9), encoded by MAHDIM_03195 or MAHDIM_04390.
- H+ + NADPH + (2E)-Octenoyl-[acp] => NADP + Octanoyl-ACP in the cytosol. Octanoyl-[acyl-carrier protein]:malonyl-CoA C-acyltransferase(decarboxylating, oxoacyl- and enoyl-reducing and thioester-hydrolysing) (EC 1.3.1.10, 1.3.1.104, 1.3.1.39), encoded by MAHDIM_03195 or MAHDIM_04390.
- HMA <=> H2O + (2E)-Tetradecenoyl-[acp] in the cytosol. (3R)-3-Hydroxypalmitoyl-[acyl-carrier-protein] hydro-lyase (EC 4.2.1.59, 4.2.1.58, 4.2.1.60, 4.2.1.61), encoded by MAHDIM_03190 or MAHDIM_04390 or MAHDIM_04635.
- H+ + NADH + (2E)-Tetradecenoyl-[acp] => NAD + Myristoyl-ACP in the cytosol. Tetradecanoyl-[acyl-carrier protein]:malonyl-CoA C-acyltransferase(decarboxylating, oxoacyl- and enoyl-reducing) (EC 1.3.1.9), encoded by MAHDIM_03195 or MAHDIM_04390.
- H+ + NADPH + (2E)-Tetradecenoyl-[acp] => NADP + Myristoyl-ACP in the cytosol. Tetradecanoyl-[acyl-carrier protein]:malonyl-CoA C-acyltransferase(decarboxylating, oxoacyl- and enoyl-reducing and thioester-hydrolysing) (EC 1.3.1.39, 1.3.1.10), encoded by MAHDIM_03195 or MAHDIM_04390.
- H+ + NADPH + (2E)-Dodecenoyl-[acp] => NADP + Dodecanoyl-ACP in the cytosol. Dodecanoyl-[acyl-carrier protein]: malonyl-CoA C-acyltransferase(decarboxylating, oxoacyl- and enoyl-reducing and thioester-hydrolysing) (EC 1.3.1.10, 1.3.1.104, 1.3.1.39), encoded by MAHDIM_03195 or MAHDIM_04390.

Genes: MAHDIM_03195, MAHDIM_04390, MAHDIM_03190, MAHDIM_04635, MAHDIM_04605, MAHDIM_04625, MAHDIM_04615, MAHDIM_00285, MAHDIM_04885, MAHDIM_05000